Pathway: Fatty acid metabolism - Microbacterium sp. che218
KEGG pathway micm01212
Organism: Microbacterium sp. che218 (Prokaryotes > Bacteria > Actinomycetota > Microbacterium)
The steps and any description are KEGG's general ones. This genome's genes are matched to them by orthology.
Only part of this genome's gene assignments is listed here.
Class: Pathway map

Fatty acid biosynthesis, initiation (module M00082, partly present):
(1) Acetyl-CoA => Malonyl-CoA. ATP + Acetyl-CoA + HCO3- <=> ADP + Orthophosphate + Malonyl-CoA (R00742, EC 6.4.1.2). Catalysed by acetyl-CoA/propionyl-CoA/long-chain acyl-CoA carboxylase, biotin carboxylase, biotin carboxyl carrier protein: CHE218_12790.
(2) Malonyl-CoA => Malonyl-[acyl-carrier protein]. Malonyl-CoA + Acyl-carrier protein <=> CoA + Malonyl-[acyl-carrier protein] (R01626, EC 2.3.1.39). Catalysed by [acyl-carrier-protein] S-malonyltransferase: CHE218_04750.
(3) From the substrate of step 1: Acetyl-CoA => Acetyl-[acyl-carrier protein]. Reaction R01624.
(4) Acetyl-[acyl-carrier protein] + Malonyl-[acyl-carrier protein] => Acetoacetyl-[acp]. Acetyl-[acyl-carrier protein] + Malonyl-[acyl-carrier protein] <=> Acetoacetyl-[acp] + CO2 + Acyl-carrier protein (R04355, EC 2.3.1.179). Catalysed by 3-oxoacyl-[acyl-carrier-protein] synthase II: CHE218_04720.
Alternative to steps 3-4: Acetyl-CoA + Malonyl-[acyl-carrier protein] => Acetoacetyl-[acp]. Acetyl-CoA + Malonyl-[acyl-carrier protein] <=> Acetoacetyl-[acp] + CoA + CO2 (R10707, EC 2.3.1.180). Catalysed by 3-oxoacyl-[acyl-carrier-protein] synthase III: CHE218_04740.

Further reactions:
Acetoacetyl-[acp] => (3R)-3-Hydroxybutanoyl-[acyl-carrier protein]. (3R)-3-Hydroxybutanoyl-[acyl-carrier protein] + NADP+ <=> Acetoacetyl-[acp] + NADPH + H+ (R04533, EC 1.1.1.100). Catalysed by 3-oxoacyl-[acyl-carrier protein] reductase: CHE218_07070, CHE218_22710, CHE218_23770.
Butyryl-[acp] + Malonyl-[acyl-carrier protein] => 3-Oxohexanoyl-[acp]. Butyryl-[acp] + Malonyl-[acyl-carrier protein] <=> 3-Oxohexanoyl-[acp] + CO2 + Acyl-carrier protein (R04952, EC 2.3.1.179). Catalysed by 3-oxoacyl-[acyl-carrier-protein] synthase II: CHE218_04720.
3-Oxohexanoyl-[acp] => (3R)-3-Hydroxyhexanoyl-[acyl-carrier protein]. (3R)-3-Hydroxyhexanoyl-[acyl-carrier protein] + NADP+ <=> 3-Oxohexanoyl-[acp] + NADPH + H+ (R04953, EC 1.1.1.100). Catalysed by 3-oxoacyl-[acyl-carrier protein] reductase: CHE218_07070, CHE218_22710, CHE218_23770.
Hexanoyl-[acp] + Malonyl-[acyl-carrier protein] => 3-Oxooctanoyl-[acp]. Hexanoyl-[acp] + Malonyl-[acyl-carrier protein] <=> 3-Oxooctanoyl-[acp] + CO2 + Acyl-carrier protein (R04957, EC 2.3.1.179). Catalysed by 3-oxoacyl-[acyl-carrier-protein] synthase II: CHE218_04720.
3-Oxooctanoyl-[acp] => (3R)-3-Hydroxyoctanoyl-[acyl-carrier protein]. (3R)-3-Hydroxyoctanoyl-[acyl-carrier protein] + NADP+ <=> 3-Oxooctanoyl-[acp] + NADPH + H+ (R04536, EC 1.1.1.100). Catalysed by 3-oxoacyl-[acyl-carrier protein] reductase: CHE218_07070, CHE218_22710, CHE218_23770.
Octanoyl-[acp] + Malonyl-[acyl-carrier protein] => 3-Oxodecanoyl-[acp]. Octanoyl-[acp] + Malonyl-[acyl-carrier protein] <=> 3-Oxodecanoyl-[acp] + CO2 + Acyl-carrier protein (R04960, EC 2.3.1.179). Catalysed by 3-oxoacyl-[acyl-carrier-protein] synthase II: CHE218_04720.
3-Oxodecanoyl-[acp] => (3R)-3-Hydroxydecanoyl-[acyl-carrier protein]. (3R)-3-Hydroxydecanoyl-[acyl-carrier protein] + NADP+ <=> 3-Oxodecanoyl-[acp] + NADPH (R04534, EC 1.1.1.100). Catalysed by 3-oxoacyl-[acyl-carrier protein] reductase: CHE218_07070, CHE218_22710, CHE218_23770.
Decanoyl-[acp] + Malonyl-[acyl-carrier protein] => 3-Oxododecanoyl-[acp]. Decanoyl-[acp] + Malonyl-[acyl-carrier protein] <=> 3-Oxododecanoyl-[acp] + CO2 + Acyl-carrier protein (R04963, EC 2.3.1.179). Catalysed by 3-oxoacyl-[acyl-carrier-protein] synthase II: CHE218_04720.
3-Oxododecanoyl-[acp] => (3R)-3-Hydroxydodecanoyl-[acyl-carrier protein]. (3R)-3-Hydroxydodecanoyl-[acyl-carrier protein] + NADP+ <=> 3-Oxododecanoyl-[acp] + NADPH + H+ (R04964, EC 1.1.1.100). Catalysed by 3-oxoacyl-[acyl-carrier protein] reductase: CHE218_07070, CHE218_22710, CHE218_23770.
Dodecanoyl-[acyl-carrier protein] + Malonyl-[acyl-carrier protein] => 3-Oxotetradecanoyl-[acp]. Dodecanoyl-[acyl-carrier protein] + Malonyl-[acyl-carrier protein] <=> 3-Oxotetradecanoyl-[acp] + CO2 + Acyl-carrier protein (R04726, EC 2.3.1.179). Catalysed by 3-oxoacyl-[acyl-carrier-protein] synthase II: CHE218_04720.
3-Oxotetradecanoyl-[acp] => (3R)-3-Hydroxytetradecanoyl-[acyl-carrier protein]. (3R)-3-Hydroxytetradecanoyl-[acyl-carrier protein] + NADP+ <=> 3-Oxotetradecanoyl-[acp] + NADPH + H+ (R04566, EC 1.1.1.100). Catalysed by 3-oxoacyl-[acyl-carrier protein] reductase: CHE218_07070, CHE218_22710, CHE218_23770.
Tetradecanoyl-[acp] + Malonyl-[acyl-carrier protein] => 3-Oxohexadecanoyl-[acp]. Tetradecanoyl-[acp] + Malonyl-[acyl-carrier protein] <=> 3-Oxohexadecanoyl-[acp] + CO2 + Acyl-carrier protein (R04968, EC 2.3.1.179). Catalysed by 3-oxoacyl-[acyl-carrier-protein] synthase II: CHE218_04720.
3-Oxohexadecanoyl-[acp] => (3R)-3-Hydroxypalmitoyl-[acyl-carrier protein]. (3R)-3-Hydroxypalmitoyl-[acyl-carrier protein] + NADP+ <=> 3-Oxohexadecanoyl-[acp] + NADPH + H+ (R04543, EC 1.1.1.100). Catalysed by 3-oxoacyl-[acyl-carrier protein] reductase: CHE218_07070, CHE218_22710, CHE218_23770.
Hexadecanoic acid => Palmitoyl-CoA. ATP + Hexadecanoic acid + CoA <=> AMP + Palmitoyl-CoA + Diphosphate (R01280, EC 6.2.1.3). Catalysed by long-chain-fatty-acid---CoA ligase: CHE218_03200, CHE218_04890, CHE218_08870.
Hexadecanoyl-[acp] => 3-Oxostearoyl-[acp]. Hexadecanoyl-[acp] + Malonyl-[acyl-carrier protein] <=> 3-Oxostearoyl-[acp] + Acyl-carrier protein + CO2 (R07762, EC 2.3.1.179). Catalysed by 3-oxoacyl-[acyl-carrier-protein] synthase II: CHE218_04720.
3-Oxostearoyl-[acp] => (3R)-3-Hydroxyoctadecanoyl-[acyl-carrier protein]. 3-Oxostearoyl-[acp] + NADPH + H+ <=> (3R)-3-Hydroxyoctadecanoyl-[acyl-carrier protein] + NADP+ (R07763, EC 1.1.1.100). Catalysed by 3-oxoacyl-[acyl-carrier protein] reductase: CHE218_07070, CHE218_22710, CHE218_23770.

Modules complete in this genome:
beta-Oxidation, acyl-CoA synthesis (M00086)
